Glycolysis/gluconeogenesis in an organism or community that the file does not name
Subsystem of Sporosarcina_sp_MAG_02_testmultiplegenomes (TheMEMOLab/SalmonMicrobialGenomeAtlas_SMGA), a genome-scale metabolic model of an organism or community that the file does not name. It holds 22 reactions and 25 genes.

1. alcohol dehydrogenase (ethanol) (ALCD2x), EC 1.1.1.1, 1.1.1.71
   Ethanol + Nicotinamide adenine dinucleotide <-> Acetaldehyde + proton + Nicotinamide adenine dinucleotide - reduced  (cytosol)
   Genes: (Sporosarcina_sp._MAG_02__testmultiplegenomes.RAST.CDS.1968 or Sporosarcina_sp._MAG_02__testmultiplegenomes.RAST.CDS.222) or Sporosarcina_sp._MAG_02__testmultiplegenomes.RAST.CDS.2028

2. Aldehyde Dehydrogenase (Acetaldehyde, NAD) (ALDD2x), EC 1.2.1.3, 1.2.1.5
   Acetaldehyde + Water + Nicotinamide adenine dinucleotide -> Acetate + 2 proton + Nicotinamide adenine dinucleotide - reduced  (cytosol)
   Genes: Sporosarcina_sp._MAG_02__testmultiplegenomes.RAST.CDS.35 or Sporosarcina_sp._MAG_02__testmultiplegenomes.RAST.CDS.834 or Sporosarcina_sp._MAG_02__testmultiplegenomes.RAST.CDS.979

3. Aldehyde Dehydrogenase (Acetaldehyde, NADP) (ALDD2y), EC 1.2.1.-, 1.2.1.4, 1.2.1.5
   Acetaldehyde + Water + Nicotinamide adenine dinucleotide phosphate -> Acetate + 2 proton + Nicotinamide adenine dinucleotide phosphate - reduced  (cytosol)
   Genes: Sporosarcina_sp._MAG_02__testmultiplegenomes.RAST.CDS.1613

4. Enolase (ENO), EC 4.2.1.11
   D-Glycerate 2-phosphate <-> Water + Phosphoenolpyruvate  (cytosol)
   Genes: Sporosarcina_sp._MAG_02__testmultiplegenomes.RAST.CDS.2334

5. Pyruvate Kinase (PYK), EC 2.7.1.40
   ADP + proton + Phosphoenolpyruvate -> ATP + Pyruvate  (cytosol)
   Genes: Sporosarcina_sp._MAG_02__testmultiplegenomes.RAST.CDS.1595 or Sporosarcina_sp._MAG_02__testmultiplegenomes.RAST.CDS.2211

6. GTP:Pyruvate O2-Phosphotransferase (r0122)
   GDP + proton + Phosphoenolpyruvate -> GTP + Pyruvate  (cytosol)
   Genes: Sporosarcina_sp._MAG_02__testmultiplegenomes.RAST.CDS.1595 or Sporosarcina_sp._MAG_02__testmultiplegenomes.RAST.CDS.2211

7. CTP:Pyruvate O2-Phosphotransferase (r0153)
   CDP + proton + Phosphoenolpyruvate -> CTP + Pyruvate  (cytosol)
   Genes: Sporosarcina_sp._MAG_02__testmultiplegenomes.RAST.CDS.1595 or Sporosarcina_sp._MAG_02__testmultiplegenomes.RAST.CDS.2211

8. UTP:Pyruvate O2-Phosphotransferase (r0165)
   proton + Phosphoenolpyruvate + UDP -> Pyruvate + UTP  (cytosol)
   Genes: Sporosarcina_sp._MAG_02__testmultiplegenomes.RAST.CDS.1595 or Sporosarcina_sp._MAG_02__testmultiplegenomes.RAST.CDS.2211

9. DATP:Pyruvate O2-Phosphotransferase (r0280), EC 2.7.1.40
   dADP + proton + Phosphoenolpyruvate -> dATP + Pyruvate  (cytosol)
   Genes: Sporosarcina_sp._MAG_02__testmultiplegenomes.RAST.CDS.1595 or Sporosarcina_sp._MAG_02__testmultiplegenomes.RAST.CDS.2211

10. DATP:Pyruvate O2-Phosphotransferase (r0413)
   dGDP + proton + Phosphoenolpyruvate -> dGTP + Pyruvate  (cytosol)
   Genes: Sporosarcina_sp._MAG_02__testmultiplegenomes.RAST.CDS.1595 or Sporosarcina_sp._MAG_02__testmultiplegenomes.RAST.CDS.2211

11. pyruvate dehydrogenase (dihydrolipoamide) reversible (PDHbr), EC 2.3.1.12, 2.3.1.168
   S-Acetyldihydrolipoamide + Coenzyme A <-> Acetyl-CoA + dihydrolipoamide  (cytosol)
   Genes: Sporosarcina_sp._MAG_02__testmultiplegenomes.RAST.CDS.2425

12. pyruvate dehydrogenase (dihydrolipoamide dehydrogenase) (PDHc)
   dihydrolipoamide + Nicotinamide adenine dinucleotide -> proton + lipoamide + Nicotinamide adenine dinucleotide - reduced  (cytosol)
   Genes: (Sporosarcina_sp._MAG_02__testmultiplegenomes.RAST.CDS.2689 or Sporosarcina_sp._MAG_02__testmultiplegenomes.RAST.CDS.2424) or Sporosarcina_sp._MAG_02__testmultiplegenomes.RAST.CDS.1452

13. Phosphofructokinase (PFK_2), EC 2.7.1.11, 2.7.1.144, 2.7.1.56
   ATP + D-Tagatose 6-phosphate -> ADP + proton + D-Tagatose 1,6-biphosphate  (cytosol)
   Genes: Sporosarcina_sp._MAG_02__testmultiplegenomes.RAST.CDS.1594

14. Phosphoglycerate Mutase (PGM), EC 5.4.2.1, 5.4.2.11, 5.4.2.12
   D-Glycerate 2-phosphate <-> 3-Phospho-D-glycerate  (cytosol)
   Genes: Sporosarcina_sp._MAG_02__testmultiplegenomes.RAST.CDS.2333

15. Phosphoglycerate Kinase (PGK), EC 2.7.2.3
   3-Phospho-D-glycerate + ATP <-> 3-Phospho-D-glyceroyl phosphate + ADP  (cytosol)
   Genes: Sporosarcina_sp._MAG_02__testmultiplegenomes.RAST.CDS.414

16. Glyceraldehyde-3-Phosphate Dehydrogenase (GAPD), EC 1.2.1.12, 1.2.1.59
   Glyceraldehyde 3-phosphate + Nicotinamide adenine dinucleotide + hydrogenphosphate <-> 3-Phospho-D-glyceroyl phosphate + proton + Nicotinamide adenine dinucleotide - reduced  (cytosol)
   Genes: Sporosarcina_sp._MAG_02__testmultiplegenomes.RAST.CDS.413 or Sporosarcina_sp._MAG_02__testmultiplegenomes.RAST.CDS.2322 or Sporosarcina_sp._MAG_02__testmultiplegenomes.RAST.CDS.86

17. Phosphoglucomutase (PGMT), EC 5.4.2.2, 5.4.2.5, 5.4.2.8
   D-Glucose 1-phosphate <-> D-Glucose 6-phosphate  (cytosol)

18. D-Glyceraldehyde:NAD+ Oxidoreductase Ec:1.2.1.3 (r0392)
   D-Glyceraldehyde + Water + Nicotinamide adenine dinucleotide <-> D-glycerate + 2 proton + Nicotinamide adenine dinucleotide - reduced  (cytosol)
   Genes: Sporosarcina_sp._MAG_02__testmultiplegenomes.RAST.CDS.979 or Sporosarcina_sp._MAG_02__testmultiplegenomes.RAST.CDS.834 or Sporosarcina_sp._MAG_02__testmultiplegenomes.RAST.CDS.35

19. Fructose-Bisphosphate Aldolase (FBA), EC 4.1.2.13
   D-Fructose 1,6-bisphosphate <-> Dihydroxyacetone phosphate + Glyceraldehyde 3-phosphate  (cytosol)
   Genes: (Sporosarcina_sp._MAG_02__testmultiplegenomes.RAST.CDS.644 or Sporosarcina_sp._MAG_02__testmultiplegenomes.RAST.CDS.818) or Sporosarcina_sp._MAG_02__testmultiplegenomes.RAST.CDS.2020

20. Triose-Phosphate Isomerase (TPI), EC 5.3.1.1
   Dihydroxyacetone phosphate <-> Glyceraldehyde 3-phosphate  (cytosol)
   Genes: Sporosarcina_sp._MAG_02__testmultiplegenomes.RAST.CDS.415

21. Fructose-Bisphosphatase (FBP), EC 3.1.3.11
   D-Fructose 1,6-bisphosphate + Water -> D-Fructose 6-phosphate + hydrogenphosphate  (cytosol)
   Genes: Sporosarcina_sp._MAG_02__testmultiplegenomes.RAST.CDS.647

22. Phosphofructokinase (PFK), EC 2.7.1.11
   ATP + D-Fructose 6-phosphate -> ADP + D-Fructose 1,6-bisphosphate + proton  (cytosol)
   Genes: Sporosarcina_sp._MAG_02__testmultiplegenomes.RAST.CDS.1594

Genes: Sporosarcina_sp._MAG_02__testmultiplegenomes.RAST.CDS.1968, Sporosarcina_sp._MAG_02__testmultiplegenomes.RAST.CDS.222, Sporosarcina_sp._MAG_02__testmultiplegenomes.RAST.CDS.2028, Sporosarcina_sp._MAG_02__testmultiplegenomes.RAST.CDS.35, Sporosarcina_sp._MAG_02__testmultiplegenomes.RAST.CDS.834, Sporosarcina_sp._MAG_02__testmultiplegenomes.RAST.CDS.979, Sporosarcina_sp._MAG_02__testmultiplegenomes.RAST.CDS.1613, Sporosarcina_sp._MAG_02__testmultiplegenomes.RAST.CDS.2334, Sporosarcina_sp._MAG_02__testmultiplegenomes.RAST.CDS.644, Sporosarcina_sp._MAG_02__testmultiplegenomes.RAST.CDS.818, Sporosarcina_sp._MAG_02__testmultiplegenomes.RAST.CDS.2020, Sporosarcina_sp._MAG_02__testmultiplegenomes.RAST.CDS.647, Sporosarcina_sp._MAG_02__testmultiplegenomes.RAST.CDS.413, Sporosarcina_sp._MAG_02__testmultiplegenomes.RAST.CDS.2322, Sporosarcina_sp._MAG_02__testmultiplegenomes.RAST.CDS.86, Sporosarcina_sp._MAG_02__testmultiplegenomes.RAST.CDS.2425, Sporosarcina_sp._MAG_02__testmultiplegenomes.RAST.CDS.2689, Sporosarcina_sp._MAG_02__testmultiplegenomes.RAST.CDS.2424, Sporosarcina_sp._MAG_02__testmultiplegenomes.RAST.CDS.1452, Sporosarcina_sp._MAG_02__testmultiplegenomes.RAST.CDS.1594, Sporosarcina_sp._MAG_02__testmultiplegenomes.RAST.CDS.414, Sporosarcina_sp._MAG_02__testmultiplegenomes.RAST.CDS.2333, Sporosarcina_sp._MAG_02__testmultiplegenomes.RAST.CDS.1595, Sporosarcina_sp._MAG_02__testmultiplegenomes.RAST.CDS.2211, Sporosarcina_sp._MAG_02__testmultiplegenomes.RAST.CDS.415